1-acyl-sn-glycerol-3-phosphate acyltransferase epsilon (gene AGPAT5, UniProt Q9NUQ2, HMDBP03003, locus 8p23.1); also called 1-AGP acyltransferase 5, 1-AGPAT 5, 1-acylglycerol-3-phosphate O-acyltransferase 5, LPAAT-epsilon, Lysophosphatidic acid acyltransferase epsilon (part 59 of 90)

Organism: Homo sapiens

Pathways:
Cardiolipin Biosynthesis CL(i-13:0/i-12:0/18:2(9Z,11Z)/i-19:0) (SMP56898); Cardiolipin Biosynthesis CL(i-13:0/i-12:0/18:2(9Z,11Z)/i-20:0) (SMP56899); Cardiolipin Biosynthesis CL(i-13:0/i-12:0/18:2(9Z,11Z)/i-21:0) (SMP56900); Cardiolipin Biosynthesis CL(i-13:0/i-12:0/18:2(9Z,11Z)/i-22:0) (SMP56901); Cardiolipin Biosynthesis CL(i-13:0/i-12:0/18:2(9Z,11Z)/i-24:0) (SMP56902); Cardiolipin Biosynthesis CL(i-13:0/i-12:0/a-13:0/18:2(9Z,11Z)) (SMP56903); Cardiolipin Biosynthesis CL(i-13:0/i-12:0/a-13:0/a-13:0) (SMP56904); Cardiolipin Biosynthesis CL(i-13:0/i-12:0/a-13:0/a-15:0) (SMP56905); Cardiolipin Biosynthesis CL(i-13:0/i-12:0/a-13:0/a-17:0) (SMP56906); Cardiolipin Biosynthesis CL(i-13:0/i-12:0/a-13:0/a-21:0) (SMP56907); Cardiolipin Biosynthesis CL(i-13:0/i-12:0/a-13:0/a-25:0) (SMP56908); Cardiolipin Biosynthesis CL(i-13:0/i-12:0/a-13:0/i-12:0) (SMP56909); Cardiolipin Biosynthesis CL(i-13:0/i-12:0/a-13:0/i-13:0) (SMP56910); Cardiolipin Biosynthesis CL(i-13:0/i-12:0/a-13:0/i-14:0) (SMP56911); Cardiolipin Biosynthesis CL(i-13:0/i-12:0/a-13:0/i-15:0) (SMP56912); Cardiolipin Biosynthesis CL(i-13:0/i-12:0/a-13:0/i-16:0) (SMP56913); Cardiolipin Biosynthesis CL(i-13:0/i-12:0/a-13:0/i-17:0) (SMP56914); Cardiolipin Biosynthesis CL(i-13:0/i-12:0/a-13:0/i-18:0) (SMP56915); Cardiolipin Biosynthesis CL(i-13:0/i-12:0/a-13:0/i-19:0) (SMP56916); Cardiolipin Biosynthesis CL(i-13:0/i-12:0/a-13:0/i-20:0) (SMP56917); Cardiolipin Biosynthesis CL(i-13:0/i-12:0/a-13:0/i-21:0) (SMP56918); Cardiolipin Biosynthesis CL(i-13:0/i-12:0/a-13:0/i-22:0) (SMP56919); Cardiolipin Biosynthesis CL(i-13:0/i-12:0/a-13:0/i-24:0) (SMP56920); Cardiolipin Biosynthesis CL(i-13:0/i-12:0/a-15:0/18:2(9Z,11Z)) (SMP56921); Cardiolipin Biosynthesis CL(i-13:0/i-12:0/a-15:0/a-13:0) (SMP56922); Cardiolipin Biosynthesis CL(i-13:0/i-12:0/a-15:0/a-15:0) (SMP56923); Cardiolipin Biosynthesis CL(i-13:0/i-12:0/a-15:0/a-17:0) (SMP56924); Cardiolipin Biosynthesis CL(i-13:0/i-12:0/a-15:0/a-21:0) (SMP56925); Cardiolipin Biosynthesis CL(i-13:0/i-12:0/a-15:0/a-25:0) (SMP56926); Cardiolipin Biosynthesis CL(i-13:0/i-12:0/a-15:0/i-12:0) (SMP56927); Cardiolipin Biosynthesis CL(i-13:0/i-12:0/a-15:0/i-13:0) (SMP56928); Cardiolipin Biosynthesis CL(i-13:0/i-12:0/a-15:0/i-14:0) (SMP56929); Cardiolipin Biosynthesis CL(i-13:0/i-12:0/a-15:0/i-15:0) (SMP56930); Cardiolipin Biosynthesis CL(i-13:0/i-12:0/a-15:0/i-16:0) (SMP56931); Cardiolipin Biosynthesis CL(i-13:0/i-12:0/a-15:0/i-17:0) (SMP56932); Cardiolipin Biosynthesis CL(i-13:0/i-12:0/a-15:0/i-18:0) (SMP56933); Cardiolipin Biosynthesis CL(i-13:0/i-12:0/a-15:0/i-19:0) (SMP56934); Cardiolipin Biosynthesis CL(i-13:0/i-12:0/a-15:0/i-20:0) (SMP56935); Cardiolipin Biosynthesis CL(i-13:0/i-12:0/a-15:0/i-21:0) (SMP56936); Cardiolipin Biosynthesis CL(i-13:0/i-12:0/a-15:0/i-22:0) (SMP56937); Cardiolipin Biosynthesis CL(i-13:0/i-12:0/a-15:0/i-24:0) (SMP56938); Cardiolipin Biosynthesis CL(i-13:0/i-12:0/a-17:0/18:2(9Z,11Z)) (SMP56939); Cardiolipin Biosynthesis CL(i-13:0/i-12:0/a-17:0/a-13:0) (SMP56940); Cardiolipin Biosynthesis CL(i-13:0/i-12:0/a-17:0/a-15:0) (SMP56941); Cardiolipin Biosynthesis CL(i-13:0/i-12:0/a-17:0/a-17:0) (SMP56942); Cardiolipin Biosynthesis CL(i-13:0/i-12:0/a-17:0/a-21:0) (SMP56943); Cardiolipin Biosynthesis CL(i-13:0/i-12:0/a-17:0/a-25:0) (SMP56944); Cardiolipin Biosynthesis CL(i-13:0/i-12:0/a-17:0/i-12:0) (SMP56945); Cardiolipin Biosynthesis CL(i-13:0/i-12:0/a-17:0/i-13:0) (SMP56946); Cardiolipin Biosynthesis CL(i-13:0/i-12:0/a-17:0/i-14:0) (SMP56947); Cardiolipin Biosynthesis CL(i-13:0/i-12:0/a-17:0/i-15:0) (SMP56948); Cardiolipin Biosynthesis CL(i-13:0/i-12:0/a-17:0/i-16:0) (SMP56949); Cardiolipin Biosynthesis CL(i-13:0/i-12:0/a-17:0/i-17:0) (SMP56950); Cardiolipin Biosynthesis CL(i-13:0/i-12:0/a-17:0/i-18:0) (SMP57588); Cardiolipin Biosynthesis CL(i-13:0/i-12:0/a-17:0/i-19:0) (SMP56951); Cardiolipin Biosynthesis CL(i-13:0/i-12:0/a-17:0/i-20:0) (SMP56952); Cardiolipin Biosynthesis CL(i-13:0/i-12:0/a-17:0/i-21:0) (SMP56953); Cardiolipin Biosynthesis CL(i-13:0/i-12:0/a-17:0/i-22:0) (SMP56954); Cardiolipin Biosynthesis CL(i-13:0/i-12:0/a-17:0/i-24:0) (SMP56955); Cardiolipin Biosynthesis CL(i-13:0/i-12:0/a-21:0/18:2(9Z,11Z)) (SMP56956); Cardiolipin Biosynthesis CL(i-13:0/i-12:0/a-21:0/a-13:0) (SMP56957); Cardiolipin Biosynthesis CL(i-13:0/i-12:0/a-21:0/a-15:0) (SMP56958); Cardiolipin Biosynthesis CL(i-13:0/i-12:0/a-21:0/a-17:0) (SMP56959); Cardiolipin Biosynthesis CL(i-13:0/i-12:0/a-21:0/a-21:0) (SMP56960); Cardiolipin Biosynthesis CL(i-13:0/i-12:0/a-21:0/a-25:0) (SMP56961); Cardiolipin Biosynthesis CL(i-13:0/i-12:0/a-21:0/i-12:0) (SMP56962); Cardiolipin Biosynthesis CL(i-13:0/i-12:0/a-21:0/i-13:0) (SMP56963); Cardiolipin Biosynthesis CL(i-13:0/i-12:0/a-21:0/i-14:0) (SMP56964); Cardiolipin Biosynthesis CL(i-13:0/i-12:0/a-21:0/i-15:0) (SMP56965); Cardiolipin Biosynthesis CL(i-13:0/i-12:0/a-21:0/i-16:0) (SMP56966); Cardiolipin Biosynthesis CL(i-13:0/i-12:0/a-21:0/i-17:0) (SMP56967); Cardiolipin Biosynthesis CL(i-13:0/i-12:0/a-21:0/i-18:0) (SMP56968); Cardiolipin Biosynthesis CL(i-13:0/i-12:0/a-21:0/i-19:0) (SMP56969); Cardiolipin Biosynthesis CL(i-13:0/i-12:0/a-21:0/i-20:0) (SMP56970); Cardiolipin Biosynthesis CL(i-13:0/i-12:0/a-21:0/i-21:0) (SMP56971); Cardiolipin Biosynthesis CL(i-13:0/i-12:0/a-21:0/i-22:0) (SMP56972); Cardiolipin Biosynthesis CL(i-13:0/i-12:0/a-21:0/i-24:0) (SMP56973); Cardiolipin Biosynthesis CL(i-13:0/i-12:0/a-25:0/18:2(9Z,11Z)) (SMP56974); Cardiolipin Biosynthesis CL(i-13:0/i-12:0/a-25:0/a-13:0) (SMP56975); Cardiolipin Biosynthesis CL(i-13:0/i-12:0/a-25:0/a-15:0) (SMP56976); Cardiolipin Biosynthesis CL(i-13:0/i-12:0/a-25:0/a-17:0) (SMP56977); Cardiolipin Biosynthesis CL(i-13:0/i-12:0/a-25:0/a-21:0) (SMP56978); Cardiolipin Biosynthesis CL(i-13:0/i-12:0/a-25:0/a-25:0) (SMP56979); Cardiolipin Biosynthesis CL(i-13:0/i-12:0/a-25:0/i-12:0) (SMP56980); Cardiolipin Biosynthesis CL(i-13:0/i-12:0/a-25:0/i-13:0) (SMP56981); Cardiolipin Biosynthesis CL(i-13:0/i-12:0/a-25:0/i-14:0) (SMP56982); Cardiolipin Biosynthesis CL(i-13:0/i-12:0/a-25:0/i-15:0) (SMP56983); Cardiolipin Biosynthesis CL(i-13:0/i-12:0/a-25:0/i-16:0) (SMP56984); Cardiolipin Biosynthesis CL(i-13:0/i-12:0/a-25:0/i-17:0) (SMP56985); Cardiolipin Biosynthesis CL(i-13:0/i-12:0/a-25:0/i-18:0) (SMP56986); Cardiolipin Biosynthesis CL(i-13:0/i-12:0/a-25:0/i-19:0) (SMP56987); Cardiolipin Biosynthesis CL(i-13:0/i-12:0/a-25:0/i-20:0) (SMP56988); Cardiolipin Biosynthesis CL(i-13:0/i-12:0/a-25:0/i-21:0) (SMP56989); Cardiolipin Biosynthesis CL(i-13:0/i-12:0/a-25:0/i-22:0) (SMP56990); Cardiolipin Biosynthesis CL(i-13:0/i-12:0/a-25:0/i-24:0) (SMP56991); Cardiolipin Biosynthesis CL(i-13:0/i-12:0/i-12:0/18:2(9Z,11Z)) (SMP56992); Cardiolipin Biosynthesis CL(i-13:0/i-12:0/i-12:0/a-13:0) (SMP56993); Cardiolipin Biosynthesis CL(i-13:0/i-12:0/i-12:0/a-15:0) (SMP56994); Cardiolipin Biosynthesis CL(i-13:0/i-12:0/i-12:0/a-17:0) (SMP56995); Cardiolipin Biosynthesis CL(i-13:0/i-12:0/i-12:0/a-21:0) (SMP56996); Cardiolipin Biosynthesis CL(i-13:0/i-12:0/i-12:0/a-25:0) (SMP56997); Cardiolipin Biosynthesis CL(i-13:0/i-12:0/i-12:0/i-12:0) (SMP56998); Cardiolipin Biosynthesis CL(i-13:0/i-12:0/i-12:0/i-13:0) (SMP56999); Cardiolipin Biosynthesis CL(i-13:0/i-12:0/i-12:0/i-14:0) (SMP57000); Cardiolipin Biosynthesis CL(i-13:0/i-12:0/i-12:0/i-15:0) (SMP57001); Cardiolipin Biosynthesis CL(i-13:0/i-12:0/i-12:0/i-16:0) (SMP57002); Cardiolipin Biosynthesis CL(i-13:0/i-12:0/i-12:0/i-17:0) (SMP57003); Cardiolipin Biosynthesis CL(i-13:0/i-12:0/i-12:0/i-18:0) (SMP57004); Cardiolipin Biosynthesis CL(i-13:0/i-12:0/i-12:0/i-19:0) (SMP57005); Cardiolipin Biosynthesis CL(i-13:0/i-12:0/i-12:0/i-20:0) (SMP57006); Cardiolipin Biosynthesis CL(i-13:0/i-12:0/i-12:0/i-21:0) (SMP57007); Cardiolipin Biosynthesis CL(i-13:0/i-12:0/i-12:0/i-22:0) (SMP57008); Cardiolipin Biosynthesis CL(i-13:0/i-12:0/i-12:0/i-24:0) (SMP57009); Cardiolipin Biosynthesis CL(i-13:0/i-12:0/i-13:0/18:2(9Z,11Z)) (SMP57010); Cardiolipin Biosynthesis CL(i-13:0/i-12:0/i-13:0/a-13:0) (SMP57011); Cardiolipin Biosynthesis CL(i-13:0/i-12:0/i-13:0/a-15:0) (SMP57012); Cardiolipin Biosynthesis CL(i-13:0/i-12:0/i-13:0/a-17:0) (SMP57013); Cardiolipin Biosynthesis CL(i-13:0/i-12:0/i-13:0/a-21:0) (SMP57014); Cardiolipin Biosynthesis CL(i-13:0/i-12:0/i-13:0/a-25:0) (SMP57015); Cardiolipin Biosynthesis CL(i-13:0/i-12:0/i-13:0/i-12:0) (SMP57016); Cardiolipin Biosynthesis CL(i-13:0/i-12:0/i-13:0/i-13:0) (SMP57017); Cardiolipin Biosynthesis CL(i-13:0/i-12:0/i-13:0/i-14:0) (SMP57018); Cardiolipin Biosynthesis CL(i-13:0/i-12:0/i-13:0/i-15:0) (SMP57019); Cardiolipin Biosynthesis CL(i-13:0/i-12:0/i-13:0/i-16:0) (SMP57020); Cardiolipin Biosynthesis CL(i-13:0/i-12:0/i-13:0/i-17:0) (SMP57021); Cardiolipin Biosynthesis CL(i-13:0/i-12:0/i-13:0/i-18:0) (SMP57022); Cardiolipin Biosynthesis CL(i-13:0/i-12:0/i-13:0/i-19:0) (SMP57023); Cardiolipin Biosynthesis CL(i-13:0/i-12:0/i-13:0/i-20:0) (SMP57024); Cardiolipin Biosynthesis CL(i-13:0/i-12:0/i-13:0/i-21:0) (SMP57025); Cardiolipin Biosynthesis CL(i-13:0/i-12:0/i-13:0/i-22:0) (SMP57026); Cardiolipin Biosynthesis CL(i-13:0/i-12:0/i-13:0/i-24:0) (SMP57027); Cardiolipin Biosynthesis CL(i-13:0/i-12:0/i-14:0/18:2(9Z,11Z)) (SMP57028); Cardiolipin Biosynthesis CL(i-13:0/i-12:0/i-14:0/a-13:0) (SMP57029); Cardiolipin Biosynthesis CL(i-13:0/i-12:0/i-14:0/a-15:0) (SMP57030); Cardiolipin Biosynthesis CL(i-13:0/i-12:0/i-14:0/a-17:0) (SMP57031); Cardiolipin Biosynthesis CL(i-13:0/i-12:0/i-14:0/a-21:0) (SMP57032); Cardiolipin Biosynthesis CL(i-13:0/i-12:0/i-14:0/a-25:0) (SMP57033); Cardiolipin Biosynthesis CL(i-13:0/i-12:0/i-14:0/i-12:0) (SMP57034); Cardiolipin Biosynthesis CL(i-13:0/i-12:0/i-14:0/i-13:0) (SMP57035); Cardiolipin Biosynthesis CL(i-13:0/i-12:0/i-14:0/i-14:0) (SMP57036); Cardiolipin Biosynthesis CL(i-13:0/i-12:0/i-14:0/i-15:0) (SMP57037); Cardiolipin Biosynthesis CL(i-13:0/i-12:0/i-14:0/i-16:0) (SMP57038); Cardiolipin Biosynthesis CL(i-13:0/i-12:0/i-14:0/i-17:0) (SMP57039); Cardiolipin Biosynthesis CL(i-13:0/i-12:0/i-14:0/i-18:0) (SMP57040); Cardiolipin Biosynthesis CL(i-13:0/i-12:0/i-14:0/i-19:0) (SMP57041); Cardiolipin Biosynthesis CL(i-13:0/i-12:0/i-14:0/i-20:0) (SMP57042); Cardiolipin Biosynthesis CL(i-13:0/i-12:0/i-14:0/i-21:0) (SMP57043); Cardiolipin Biosynthesis CL(i-13:0/i-12:0/i-14:0/i-22:0) (SMP57044); Cardiolipin Biosynthesis CL(i-13:0/i-12:0/i-14:0/i-24:0) (SMP57045); Cardiolipin Biosynthesis CL(i-13:0/i-12:0/i-15:0/18:2(9Z,11Z)) (SMP57046); Cardiolipin Biosynthesis CL(i-13:0/i-12:0/i-15:0/a-13:0) (SMP57047); Cardiolipin Biosynthesis CL(i-13:0/i-12:0/i-15:0/a-15:0) (SMP57048); Cardiolipin Biosynthesis CL(i-13:0/i-12:0/i-15:0/a-17:0) (SMP57049); Cardiolipin Biosynthesis CL(i-13:0/i-12:0/i-15:0/a-21:0) (SMP57050); Cardiolipin Biosynthesis CL(i-13:0/i-12:0/i-15:0/a-25:0) (SMP57051); Cardiolipin Biosynthesis CL(i-13:0/i-12:0/i-15:0/i-12:0) (SMP57052); Cardiolipin Biosynthesis CL(i-13:0/i-12:0/i-15:0/i-13:0) (SMP57053); Cardiolipin Biosynthesis CL(i-13:0/i-12:0/i-15:0/i-14:0) (SMP57054); Cardiolipin Biosynthesis CL(i-13:0/i-12:0/i-15:0/i-15:0) (SMP57055); Cardiolipin Biosynthesis CL(i-13:0/i-12:0/i-15:0/i-16:0) (SMP57056); Cardiolipin Biosynthesis CL(i-13:0/i-12:0/i-15:0/i-17:0) (SMP57057); Cardiolipin Biosynthesis CL(i-13:0/i-12:0/i-15:0/i-18:0) (SMP57058); Cardiolipin Biosynthesis CL(i-13:0/i-12:0/i-15:0/i-19:0) (SMP57059); Cardiolipin Biosynthesis CL(i-13:0/i-12:0/i-15:0/i-20:0) (SMP57060); Cardiolipin Biosynthesis CL(i-13:0/i-12:0/i-15:0/i-21:0) (SMP57061); Cardiolipin Biosynthesis CL(i-13:0/i-12:0/i-15:0/i-22:0) (SMP57062); Cardiolipin Biosynthesis CL(i-13:0/i-12:0/i-15:0/i-24:0) (SMP57063); Cardiolipin Biosynthesis CL(i-13:0/i-12:0/i-16:0/18:2(9Z,11Z)) (SMP57064); Cardiolipin Biosynthesis CL(i-13:0/i-12:0/i-16:0/a-13:0) (SMP57065); Cardiolipin Biosynthesis CL(i-13:0/i-12:0/i-16:0/a-15:0) (SMP57066); Cardiolipin Biosynthesis CL(i-13:0/i-12:0/i-16:0/a-17:0) (SMP57067); Cardiolipin Biosynthesis CL(i-13:0/i-12:0/i-16:0/a-21:0) (SMP57068); Cardiolipin Biosynthesis CL(i-13:0/i-12:0/i-16:0/a-25:0) (SMP57069); Cardiolipin Biosynthesis CL(i-13:0/i-12:0/i-16:0/i-12:0) (SMP57070); Cardiolipin Biosynthesis CL(i-13:0/i-12:0/i-16:0/i-13:0) (SMP57071); Cardiolipin Biosynthesis CL(i-13:0/i-12:0/i-16:0/i-14:0) (SMP57072); Cardiolipin Biosynthesis CL(i-13:0/i-12:0/i-16:0/i-15:0) (SMP57073); Cardiolipin Biosynthesis CL(i-13:0/i-12:0/i-16:0/i-16:0) (SMP57074); Cardiolipin Biosynthesis CL(i-13:0/i-12:0/i-16:0/i-17:0) (SMP57075); Cardiolipin Biosynthesis CL(i-13:0/i-12:0/i-16:0/i-18:0) (SMP57076); Cardiolipin Biosynthesis CL(i-13:0/i-12:0/i-16:0/i-19:0) (SMP57077); Cardiolipin Biosynthesis CL(i-13:0/i-12:0/i-16:0/i-20:0) (SMP57078); Cardiolipin Biosynthesis CL(i-13:0/i-12:0/i-16:0/i-21:0) (SMP57079); Cardiolipin Biosynthesis CL(i-13:0/i-12:0/i-16:0/i-22:0) (SMP57080); Cardiolipin Biosynthesis CL(i-13:0/i-12:0/i-16:0/i-24:0) (SMP57081); Cardiolipin Biosynthesis CL(i-13:0/i-12:0/i-17:0/18:2(9Z,11Z)) (SMP57082); Cardiolipin Biosynthesis CL(i-13:0/i-12:0/i-17:0/a-13:0) (SMP57083); Cardiolipin Biosynthesis CL(i-13:0/i-12:0/i-17:0/a-15:0) (SMP57084); Cardiolipin Biosynthesis CL(i-13:0/i-12:0/i-17:0/a-17:0) (SMP57085); Cardiolipin Biosynthesis CL(i-13:0/i-12:0/i-17:0/a-21:0) (SMP57086); Cardiolipin Biosynthesis CL(i-13:0/i-12:0/i-17:0/a-25:0) (SMP57087); Cardiolipin Biosynthesis CL(i-13:0/i-12:0/i-17:0/i-12:0) (SMP57088); Cardiolipin Biosynthesis CL(i-13:0/i-12:0/i-17:0/i-13:0) (SMP57089); Cardiolipin Biosynthesis CL(i-13:0/i-12:0/i-17:0/i-14:0) (SMP57090); Cardiolipin Biosynthesis CL(i-13:0/i-12:0/i-17:0/i-15:0) (SMP57091); Cardiolipin Biosynthesis CL(i-13:0/i-12:0/i-17:0/i-16:0) (SMP57092); Cardiolipin Biosynthesis CL(i-13:0/i-12:0/i-17:0/i-17:0) (SMP57093); Cardiolipin Biosynthesis CL(i-13:0/i-12:0/i-17:0/i-19:0) (SMP57094); Cardiolipin Biosynthesis CL(i-13:0/i-12:0/i-17:0/i-20:0) (SMP57095); Cardiolipin Biosynthesis CL(i-13:0/i-12:0/i-17:0/i-21:0) (SMP57096); Cardiolipin Biosynthesis CL(i-13:0/i-12:0/i-17:0/i-22:0) (SMP57097); Cardiolipin Biosynthesis CL(i-13:0/i-12:0/i-17:0/i-24:0) (SMP57098); Cardiolipin Biosynthesis CL(i-13:0/i-12:0/i-18:0/18:2(9Z,11Z)) (SMP57099); Cardiolipin Biosynthesis CL(i-13:0/i-12:0/i-18:0/a-13:0) (SMP57100); Cardiolipin Biosynthesis CL(i-13:0/i-12:0/i-18:0/a-15:0) (SMP57101); Cardiolipin Biosynthesis CL(i-13:0/i-12:0/i-18:0/a-17:0) (SMP57102); Cardiolipin Biosynthesis CL(i-13:0/i-12:0/i-18:0/a-21:0) (SMP57103); Cardiolipin Biosynthesis CL(i-13:0/i-12:0/i-18:0/a-25:0) (SMP57104); Cardiolipin Biosynthesis CL(i-13:0/i-12:0/i-18:0/i-12:0) (SMP57105); Cardiolipin Biosynthesis CL(i-13:0/i-12:0/i-18:0/i-13:0) (SMP57106); Cardiolipin Biosynthesis CL(i-13:0/i-12:0/i-18:0/i-14:0) (SMP57107); Cardiolipin Biosynthesis CL(i-13:0/i-12:0/i-18:0/i-15:0) (SMP57108); Cardiolipin Biosynthesis CL(i-13:0/i-12:0/i-18:0/i-16:0) (SMP57109); Cardiolipin Biosynthesis CL(i-13:0/i-12:0/i-18:0/i-17:0) (SMP57110); Cardiolipin Biosynthesis CL(i-13:0/i-12:0/i-18:0/i-18:0) (SMP57111); Cardiolipin Biosynthesis CL(i-13:0/i-12:0/i-18:0/i-19:0) (SMP57112); Cardiolipin Biosynthesis CL(i-13:0/i-12:0/i-18:0/i-20:0) (SMP57113); Cardiolipin Biosynthesis CL(i-13:0/i-12:0/i-18:0/i-21:0) (SMP57114); Cardiolipin Biosynthesis CL(i-13:0/i-12:0/i-18:0/i-22:0) (SMP57115); Cardiolipin Biosynthesis CL(i-13:0/i-12:0/i-18:0/i-24:0) (SMP57116); Cardiolipin Biosynthesis CL(i-13:0/i-12:0/i-19:0/18:2(9Z,11Z)) (SMP57117); Cardiolipin Biosynthesis CL(i-13:0/i-12:0/i-19:0/a-13:0) (SMP57118); Cardiolipin Biosynthesis CL(i-13:0/i-12:0/i-19:0/a-15:0) (SMP57119); Cardiolipin Biosynthesis CL(i-13:0/i-12:0/i-19:0/a-17:0) (SMP57120); Cardiolipin Biosynthesis CL(i-13:0/i-12:0/i-19:0/a-21:0) (SMP57121); Cardiolipin Biosynthesis CL(i-13:0/i-12:0/i-19:0/a-25:0) (SMP57122); Cardiolipin Biosynthesis CL(i-13:0/i-12:0/i-19:0/i-12:0) (SMP57123); Cardiolipin Biosynthesis CL(i-13:0/i-12:0/i-19:0/i-13:0) (SMP57124); Cardiolipin Biosynthesis CL(i-13:0/i-12:0/i-19:0/i-14:0) (SMP57125); Cardiolipin Biosynthesis CL(i-13:0/i-12:0/i-19:0/i-15:0) (SMP57126); Cardiolipin Biosynthesis CL(i-13:0/i-12:0/i-19:0/i-16:0) (SMP57127); Cardiolipin Biosynthesis CL(i-13:0/i-12:0/i-19:0/i-17:0) (SMP57128); Cardiolipin Biosynthesis CL(i-13:0/i-12:0/i-19:0/i-18:0) (SMP57129); Cardiolipin Biosynthesis CL(i-13:0/i-12:0/i-19:0/i-19:0) (SMP57130); Cardiolipin Biosynthesis CL(i-13:0/i-12:0/i-19:0/i-20:0) (SMP57131); Cardiolipin Biosynthesis CL(i-13:0/i-12:0/i-19:0/i-21:0) (SMP57132); Cardiolipin Biosynthesis CL(i-13:0/i-12:0/i-19:0/i-22:0) (SMP57133); Cardiolipin Biosynthesis CL(i-13:0/i-12:0/i-19:0/i-24:0) (SMP57134); Cardiolipin Biosynthesis CL(i-13:0/i-12:0/i-20:0/18:2(9Z,11Z)) (SMP57135); Cardiolipin Biosynthesis CL(i-13:0/i-12:0/i-20:0/a-13:0) (SMP57136); Cardiolipin Biosynthesis CL(i-13:0/i-12:0/i-20:0/a-15:0) (SMP57137); Cardiolipin Biosynthesis CL(i-13:0/i-12:0/i-20:0/a-17:0) (SMP57138); Cardiolipin Biosynthesis CL(i-13:0/i-12:0/i-20:0/a-21:0) (SMP57139); Cardiolipin Biosynthesis CL(i-13:0/i-12:0/i-20:0/a-25:0) (SMP57140); Cardiolipin Biosynthesis CL(i-13:0/i-12:0/i-20:0/i-12:0) (SMP57141); Cardiolipin Biosynthesis CL(i-13:0/i-12:0/i-20:0/i-13:0) (SMP57142); Cardiolipin Biosynthesis CL(i-13:0/i-12:0/i-20:0/i-14:0) (SMP57143); Cardiolipin Biosynthesis CL(i-13:0/i-12:0/i-20:0/i-15:0) (SMP57144); Cardiolipin Biosynthesis CL(i-13:0/i-12:0/i-20:0/i-16:0) (SMP57145); Cardiolipin Biosynthesis CL(i-13:0/i-12:0/i-20:0/i-17:0) (SMP57146); Cardiolipin Biosynthesis CL(i-13:0/i-12:0/i-20:0/i-18:0) (SMP57147); Cardiolipin Biosynthesis CL(i-13:0/i-12:0/i-20:0/i-19:0) (SMP57148); Cardiolipin Biosynthesis CL(i-13:0/i-12:0/i-20:0/i-20:0) (SMP57149); Cardiolipin Biosynthesis CL(i-13:0/i-12:0/i-20:0/i-21:0) (SMP57150); Cardiolipin Biosynthesis CL(i-13:0/i-12:0/i-20:0/i-22:0) (SMP57151); Cardiolipin Biosynthesis CL(i-13:0/i-12:0/i-20:0/i-24:0) (SMP57152); Cardiolipin Biosynthesis CL(i-13:0/i-12:0/i-21:0/18:2(9Z,11Z)) (SMP57153); Cardiolipin Biosynthesis CL(i-13:0/i-12:0/i-21:0/a-13:0) (SMP57154); Cardiolipin Biosynthesis CL(i-13:0/i-12:0/i-21:0/a-15:0) (SMP57155); Cardiolipin Biosynthesis CL(i-13:0/i-12:0/i-21:0/a-17:0) (SMP57156); Cardiolipin Biosynthesis CL(i-13:0/i-12:0/i-21:0/a-21:0) (SMP57157); Cardiolipin Biosynthesis CL(i-13:0/i-12:0/i-21:0/a-25:0) (SMP57158); Cardiolipin Biosynthesis CL(i-13:0/i-12:0/i-21:0/i-12:0) (SMP57159); Cardiolipin Biosynthesis CL(i-13:0/i-12:0/i-21:0/i-13:0) (SMP57160); Cardiolipin Biosynthesis CL(i-13:0/i-12:0/i-21:0/i-14:0) (SMP57161); Cardiolipin Biosynthesis CL(i-13:0/i-12:0/i-21:0/i-15:0) (SMP57162); Cardiolipin Biosynthesis CL(i-13:0/i-12:0/i-21:0/i-16:0) (SMP57163); Cardiolipin Biosynthesis CL(i-13:0/i-12:0/i-21:0/i-17:0) (SMP57164); Cardiolipin Biosynthesis CL(i-13:0/i-12:0/i-21:0/i-18:0) (SMP57165); Cardiolipin Biosynthesis CL(i-13:0/i-12:0/i-21:0/i-19:0) (SMP57166); Cardiolipin Biosynthesis CL(i-13:0/i-12:0/i-21:0/i-20:0) (SMP57167); Cardiolipin Biosynthesis CL(i-13:0/i-12:0/i-21:0/i-21:0) (SMP57168); Cardiolipin Biosynthesis CL(i-13:0/i-12:0/i-21:0/i-22:0) (SMP57169); Cardiolipin Biosynthesis CL(i-13:0/i-12:0/i-21:0/i-24:0) (SMP57170); Cardiolipin Biosynthesis CL(i-13:0/i-12:0/i-22:0/18:2(9Z,11Z)) (SMP57171); Cardiolipin Biosynthesis CL(i-13:0/i-12:0/i-22:0/a-13:0) (SMP57172); Cardiolipin Biosynthesis CL(i-13:0/i-12:0/i-22:0/a-15:0) (SMP57173); Cardiolipin Biosynthesis CL(i-13:0/i-12:0/i-22:0/a-17:0) (SMP57174); Cardiolipin Biosynthesis CL(i-13:0/i-12:0/i-22:0/a-21:0) (SMP57175); Cardiolipin Biosynthesis CL(i-13:0/i-12:0/i-22:0/a-25:0) (SMP57176); Cardiolipin Biosynthesis CL(i-13:0/i-12:0/i-22:0/i-12:0) (SMP57177); Cardiolipin Biosynthesis CL(i-13:0/i-12:0/i-22:0/i-13:0) (SMP57178); Cardiolipin Biosynthesis CL(i-13:0/i-12:0/i-22:0/i-14:0) (SMP57179); Cardiolipin Biosynthesis CL(i-13:0/i-12:0/i-22:0/i-15:0) (SMP57180); Cardiolipin Biosynthesis CL(i-13:0/i-12:0/i-22:0/i-16:0) (SMP57181); Cardiolipin Biosynthesis CL(i-13:0/i-12:0/i-22:0/i-17:0) (SMP57182); Cardiolipin Biosynthesis CL(i-13:0/i-12:0/i-22:0/i-18:0) (SMP57183); Cardiolipin Biosynthesis CL(i-13:0/i-12:0/i-22:0/i-19:0) (SMP57184); Cardiolipin Biosynthesis CL(i-13:0/i-12:0/i-22:0/i-20:0) (SMP57185); Cardiolipin Biosynthesis CL(i-13:0/i-12:0/i-22:0/i-21:0) (SMP57186); Cardiolipin Biosynthesis CL(i-13:0/i-12:0/i-22:0/i-22:0) (SMP57187); Cardiolipin Biosynthesis CL(i-13:0/i-12:0/i-22:0/i-24:0) (SMP57188); Cardiolipin Biosynthesis CL(i-13:0/i-12:0/i-24:0/18:2(9Z,11Z)) (SMP57189); Cardiolipin Biosynthesis CL(i-13:0/i-12:0/i-24:0/a-13:0) (SMP57190); Cardiolipin Biosynthesis CL(i-13:0/i-12:0/i-24:0/a-15:0) (SMP57191); Cardiolipin Biosynthesis CL(i-13:0/i-12:0/i-24:0/a-17:0) (SMP57192); Cardiolipin Biosynthesis CL(i-13:0/i-12:0/i-24:0/a-21:0) (SMP57193); Cardiolipin Biosynthesis CL(i-13:0/i-12:0/i-24:0/a-25:0) (SMP57194); Cardiolipin Biosynthesis CL(i-13:0/i-12:0/i-24:0/i-12:0) (SMP57195); Cardiolipin Biosynthesis CL(i-13:0/i-12:0/i-24:0/i-13:0) (SMP57196); Cardiolipin Biosynthesis CL(i-13:0/i-12:0/i-24:0/i-14:0) (SMP57197); Cardiolipin Biosynthesis CL(i-13:0/i-12:0/i-24:0/i-15:0) (SMP57198); Cardiolipin Biosynthesis CL(i-13:0/i-12:0/i-24:0/i-16:0) (SMP57199); Cardiolipin Biosynthesis CL(i-13:0/i-12:0/i-24:0/i-17:0) (SMP57200); Cardiolipin Biosynthesis CL(i-13:0/i-12:0/i-24:0/i-18:0) (SMP57201); Cardiolipin Biosynthesis CL(i-13:0/i-12:0/i-24:0/i-19:0) (SMP57202); Cardiolipin Biosynthesis CL(i-13:0/i-12:0/i-24:0/i-20:0) (SMP57203); Cardiolipin Biosynthesis CL(i-13:0/i-12:0/i-24:0/i-21:0) (SMP57204); Cardiolipin Biosynthesis CL(i-13:0/i-12:0/i-24:0/i-22:0) (SMP57205); Cardiolipin Biosynthesis CL(i-13:0/i-12:0/i-24:0/i-24:0) (SMP57206); Cardiolipin Biosynthesis CL(i-13:0/i-13:0/18:2(9Z,11Z)/18:2(9Z,11Z)) (SMP57207); Cardiolipin Biosynthesis CL(i-13:0/i-13:0/18:2(9Z,11Z)/a-13:0) (SMP57208); Cardiolipin Biosynthesis CL(i-13:0/i-13:0/18:2(9Z,11Z)/a-15:0) (SMP57209); Cardiolipin Biosynthesis CL(i-13:0/i-13:0/18:2(9Z,11Z)/a-17:0) (SMP57210); Cardiolipin Biosynthesis CL(i-13:0/i-13:0/18:2(9Z,11Z)/a-21:0) (SMP57211); Cardiolipin Biosynthesis CL(i-13:0/i-13:0/18:2(9Z,11Z)/i-12:0) (SMP57212); Cardiolipin Biosynthesis CL(i-13:0/i-13:0/18:2(9Z,11Z)/i-13:0) (SMP57213); Cardiolipin Biosynthesis CL(i-13:0/i-13:0/18:2(9Z,11Z)/i-14:0) (SMP57214); Cardiolipin Biosynthesis CL(i-13:0/i-13:0/18:2(9Z,11Z)/i-15:0) (SMP57215); Cardiolipin Biosynthesis CL(i-13:0/i-13:0/18:2(9Z,11Z)/i-16:0) (SMP57216)